Terpenoid backbone biosynthesis in Escherichia coli 96 0107
Subsystem of AGORA2 Escherichia coli 96 0107, a genome-scale metabolic model of Escherichia coli 96 0107, version 2.01. It holds 20 reactions and 17 genes.

1. 1-deoxy-D-xylulose 5-phosphate synthase, EC 4.1.3.37
   Glyceraldehyde 3-phosphate + H+ + Pyruvate => CO2 + 1-deoxy-D-xylulose 5-phosphate  (cytosol)
   Genes: 1005415.3.661.peg

2. 1-deoxy-D-xylulose reductoisomerase, reversible, EC 1.1.1.267
   1-deoxy-D-xylulose 5-phosphate + H+ + NADPH <=> 2-C-methyl-D-erythritol 4-phosphate + NADP+  (cytosol)
   Genes: BD89_RS22480 or WP_000811924.1

3. 2-C-methyl-D-erythritol 4-phosphate cytidylyltransferase, EC 2.7.7.60
   2-C-methyl-D-erythritol 4-phosphate + CTP + H+ => 4-(cytidine 5-diphospho)-2-C-methyl-D-erythritol + Diphosphate  (cytosol)
   Genes: WP_000246158.1 or BD89_RS07830

4. 4-(cytidine 5-diphospho)-2-C-methyl-D-erythritol kinase, EC 2.7.1.148
   4-(cytidine 5-diphospho)-2-C-methyl-D-erythritol + ATP => 2-phospho-4-(cytidine 5-diphospho)-2-C-methyl-D-erythritol + ADP + H+  (cytosol)
   Genes: BD89_RS16040

5. 2-C-methyl-D-erythritol 2,4-cyclodiphosphate synthase, EC 4.6.1.12
   2-phospho-4-(cytidine 5-diphospho)-2-C-methyl-D-erythritol => 2-C-methyl-D-erythritol 2,4-cyclodiphosphate + CMP  (cytosol)
   Genes: BD89_RS07835 or WP_001219242.1

6. 2C-methyl-D-erythritol 2,4 cyclodiphosphate dehydratase, EC 1.17.7.1
   2-C-methyl-D-erythritol 2,4-cyclodiphosphate + NADH => 1-hydroxy-2-methyl-2-(E)-butenyl 4-diphosphate + H2O + NAD+  (cytosol)
   Genes: BD89_RS08815

7. 1-hydroxy-2-methyl-2-(E)-butenyl 4-diphosphate reductase (dmpp), EC 1.17.1.2
   1-hydroxy-2-methyl-2-(E)-butenyl 4-diphosphate + H+ + NADH => Dimethylallyl diphosphate + H2O + NAD+  (cytosol)
   Genes: WP_001166395.1 or BD89_RS23170

8. Dimethylallyl-diphosphate:aspulvinone-E dimethylallyltransferase
   Aspulvinone E + 2 Dimethylallyl diphosphate <=> Aspulvinone H + 2 Diphosphate  (cytosol)
   Genes: BD89_RS01220

9. 4-hydroxy-3-methylbut-2-enyl diphosphate reductase (NADP), reversible, EC 1.17.1.2
   1-hydroxy-2-methyl-2-(E)-butenyl 4-diphosphate + H+ + NADPH <=> Dimethylallyl diphosphate + H2O + NADP+  (cytosol)
   Genes: WP_001166395.1 or BD89_RS23170

10. dimethylallyl-diphosphate:leachianone-G 2-dimethylallyltransferase
   Dimethylallyl diphosphate + Leachianone G <=> Diphosphate + Sophoraflavanone G  (cytosol)
   Genes: BD89_RS00565

11. dimethylallyl-diphosphate:naringenin 8-dimethylallyltransferase
   Dimethylallyl diphosphate + Naringenin <=> Flavaprenin + Diphosphate  (cytosol)
   Genes: BD89_RS01775

12. 1-hydroxy-2-methyl-2-(E)-butenyl 4-diphosphate reductase (ipdp), EC 1.17.1.2
   1-hydroxy-2-methyl-2-(E)-butenyl 4-diphosphate + H+ + NADH => H2O + Isopentenyl diphosphate + NAD+  (cytosol)
   Genes: WP_001166395.1 or BD89_RS23170

13. geranylgeranyltranstransferase, EC 2.5.1.81
   2-trans,6-trans,10-trans-geranylgeranyl diphosphate(3-) + Isopentenyl diphosphate => all-trans-Pentaprenyl diphosphate + Diphosphate  (cytosol)
   Genes: WP_001047341.1 or BD89_RS05605

14. trans-pentaprenyltranstransferase, EC 2.5.1.90
   Isopentenyl diphosphate + all-trans-Pentaprenyl diphosphate => all-trans-Hexaprenyl diphosphate + Diphosphate  (cytosol)
   Genes: BD89_RS05605 or WP_001047341.1

15. trans-hexaprenyltranstransferase, EC 2.5.1.30
   all-trans-Hexaprenyl diphosphate + Isopentenyl diphosphate => all-trans-Heptaprenyl diphosphate + Diphosphate  (cytosol)
   Genes: BD89_RS05605 or WP_001047341.1

16. all-trans-Heptaprenyltransferase, EC 2.5.1.90
   all-trans-Heptaprenyl diphosphate + Isopentenyl diphosphate => all-trans-Octaprenyl diphosphate + Diphosphate  (cytosol)
   Genes: BD89_RS05605 or WP_001047341.1

17. prenyl transferase, EC 2.5.1.30
   Farnesyl diphosphate + 4 Isopentenyl diphosphate => all-trans-Heptaprenyl diphosphate + 4 Diphosphate  (cytosol)

18. isopentenyl-diphosphateNAD(P)+ oxidoreductase, EC 1.17.1.2
   1-hydroxy-2-methyl-2-(E)-butenyl 4-diphosphate + H+ + NADPH => H2O + Isopentenyl diphosphate + NADP+  (cytosol)
   Genes: WP_001166395.1 or BD89_RS23170

19. S-prenyl-L-cysteine:oxygen oxidoreductase
   H2O + O2 + Prenyl-L-cysteine => L-cysteine + Hydrogen peroxide + Prenal  (cytosol)
   Genes: WP_001301936.1

20. solanesyl-diphosphate:4-hydroxybenzoate nonaprenyltransferase
   4-hydroxybenzoate + all-trans-Nonaprenyl diphosphate; solanesyl diphosphate <=> Nonaprenyl-4-hydroxybenzoate + Diphosphate  (cytosol)
   Genes: BD89_RS01220